Path2Models BMID000000142429: Fructose and mannose metabolism
Organism: Helicobacter pylori (strain v225d)
10 reactions and 7 genes.
The model assigns no subsystems; reactions are grouped by the KEGG pathway of their KEGG reaction, so a group may be only a fragment of its pathway. Arrows are two-way because the pipeline did not curate directions.

- D-fructofuranose 1,6-bisphosphate(4-) <-> D-glyceraldehyde 3-phosphate + glycerone phosphate in the intracellular. D-fructose-1,6-bisphosphate D-glyceraldehyde-3-phosphate-lyase (glycerone-phosphate-forming) (EC 4.1.2.13), encoded by HPV225_0192.
- glycerone phosphate <-> D-glyceraldehyde 3-phosphate in the intracellular. D-glyceraldehyde-3-phosphate aldose-ketose-isomerase (EC 5.3.1.1), encoded by HPV225_0208.
- D-glyceraldehyde + glycerone phosphate <-> D-fructofuranose 1-phosphate(2-) in the intracellular. D-Fructose 1-phosphate D-glyceraldehyde-3-phosphate-lyase (EC 4.1.2.13), encoded by HPV225_0192.
- (S)-lactaldehyde + glycerone phosphate <-> L-fuculose 1-phosphate(2-) in the intracellular. L-Fuculose-1-phosphate lactaldehyde-lyase (EC 4.1.2.17), encoded by HPV225_0122.
- H2O + D-fructofuranose 1,6-bisphosphate(4-) <-> beta-D-fructofuranose 6-phosphate(2-) + phosphate in the intracellular. D-Fructose-1,6-bisphosphate 1-phosphohydrolase (EC 3.1.3.11), encoded by HPV225_1474.
- H(+) + D-fructofuranose 1,6-bisphosphate(4-) + ADP <-> ATP + beta-D-fructofuranose 6-phosphate(2-) in the intracellular. ATP:D-fructose-6-phosphate 1-phosphotransferase (EC 2.7.1.11), encoded by HPV225_1474.
- H(+) + D-fructofuranose 1,6-bisphosphate(4-) + phosphate <-> diphosphate(3-) + beta-D-fructofuranose 6-phosphate(2-) in the intracellular. diphosphate:D-fructose-6-phosphate 1-phosphotransferase (EC 2.7.1.90), encoded by HPV225_1474.
- alpha-D-mannose 1-phosphate(2-) <-> D-mannopyranose 6-phosphate(2-) in the intracellular. D-mannose 6-phosphate 1,6-phosphomutase (EC 5.4.2.8), encoded by HPV225_1309.
- H(+) + GDP-4-dehydro-6-deoxy-alpha-D-mannose(2-) + NADPH <-> GDP-beta-L-fucose(2-) + NADP(+) in the intracellular. GDP-L-fucose:NADP+ 4-oxidoreductase (3,5-epimerizing) (EC 1.1.1.271), encoded by HPV225_0052.
- H2O + GDP-4-dehydro-6-deoxy-alpha-D-mannose(2-) <-> GDP-alpha-D-mannose in the intracellular. GDP-mannose 4,6-hydro-lyase (GDP-4-dehydro-6-deoxy-D-mannose-forming) (EC 4.2.1.47), encoded by HPV225_0051.